# Cardiolipin Biosynthesis CL(20:2(11Z,14Z)/20:5(5Z,8Z,11Z,14Z,17Z)/18:0/22:5(4Z,7Z,10Z,13Z,16Z)) (SMP0251570)

Organism: Homo sapiens
Category: Metabolite Pathway / Metabolic

## Summary
Cardiolipin (CL) is an important component of the inner mitochondrial membrane where it constitutes about 20% of the total lipid composition. It is essential for the optimal function of numerous enzymes that are involved in mitochondrial energy metabolism (Wikipedia). Cardiolipin biosynthesis occurs mainly in the mitochondria, but there also exists an alternative synthesis route for CDP-diacylglycerol that takes place in the endoplasmic reticulum. This second route may supplement this pathway. All membrane-localized enzymes are coloured dark green in the image. First, dihydroxyacetone phosphate (or glycerone phosphate) from glycolysis is used by the cytosolic enzyme glycerol-3-phosphate dehydrogenase [NAD(+)] to synthesize sn-glycerol 3-phosphate. Second, the mitochondrial outer membrane enzyme glycerol-3-phosphate acyltransferase esterifies an acyl-group to the sn-1 position of sn-glycerol 3-phosphate to form 1-acyl-sn-glycerol 3-phosphate (lysophosphatidic acid or LPA). Third, the enzyme 1-acyl-sn-glycerol-3-phosphate acyltransferase converts LPA into phosphatidic acid (PA or 1,2-diacyl-sn-glycerol 3-phosphate) by esterifying an acyl-group to the sn-2 position of the glycerol backbone. PA is then transferred to the inner mitochondrial membrane to continue cardiolipin synthesis. Fourth, magnesium-dependent phosphatidate cytidylyltransferase catalyzes the conversion of PA into CDP-diacylglycerol. Fifth, CDP-diacylglycerol--glycerol-3-phosphate 3-phosphatidyltransferase synthesizes phosphatidylglycerophosphate (PGP). Sixth, phosphatidylglycerophosphatase and protein-tyrosine phosphatase dephosphorylates PGP to form phosphatidylglycerol (PG). Last, cardiolipin synthase catalyzes the synthesis of cardiolipin by transferring a phosphatidyl group from a second CDP-diacylglycerol to PG. It requires a divalent metal cation cofactor.

## Proteins
Glycerol-3-phosphate dehydrogenase [NAD(+)], cytoplasmic (GPD1, P21695); 1-Acyl-sn-glycerol-3-phosphate acyltransferase epsilon (AGPAT5, Q9NUQ2); Phosphatidate cytidylyltransferase 2 (CDS2, O95674); CDP-diacylglycerol--glycerol-3-phosphate 3-phosphatidyltransferase, mitochondrial (PGS1, Q32NB8); Phosphatidylglycerophosphatase and protein-tyrosine phosphatase 1 (PTPMT1, Q8WUK0); Cardiolipin synthase (CRLS1, Q9UJA2); Glycerol-3-phosphate acyltransferase

## Genes in the diagram
GPAM

## Metabolites
CDP-DG(18:0/22:5(4Z,7Z,10Z,13Z,16Z)); Coenzyme A; Cytidine monophosphate; Cytidine triphosphate; Dihydroxyacetone phosphate; Eicosadienoyl-CoA; Eicosapentaenoyl-CoA; Glycerol 3-phosphate; Hydrogen Ion; LysoPA(20:2(11Z,14Z)/0:0); NAD; NADH; PA(20:2(11Z,14Z)/20:5(5Z,8Z,11Z,14Z,17Z)); PG(16:0/16:0); Phosphate; Pyrophosphate; Water

## Reactions among these elements
1. Dihydroxyacetone phosphate + NADH => Glycerol 3-phosphate + NAD; catalyst: Glycerol-3-phosphate dehydrogenase [NAD(+)], cytoplasmic (GPD1)
2. Eicosadienoyl-CoA + Glycerol 3-phosphate => Coenzyme A + LysoPA(20:2(11Z,14Z)/0:0); catalyst: Glycerol-3-phosphate acyltransferase (GPAM)
3. LysoPA(20:2(11Z,14Z)/0:0) + Eicosapentaenoyl-CoA => Coenzyme A + PA(20:2(11Z,14Z)/20:5(5Z,8Z,11Z,14Z,17Z)); catalyst: 1-Acyl-sn-glycerol-3-phosphate acyltransferase epsilon

## References
PMID 16678169, PMID 21173190, PMID 22409430, PMID 16460752, PMID 24549054, PMID 7772607, PMID 14702039, PMID 17974005